Ribosome - Burkholderia sp. MS455
KEGG pathway buv03010
Organism: Burkholderia sp. MS455 (Prokaryotes > Bacteria > Betaproteobacteria > Burkholderia)
The steps and any description are KEGG's general ones. This genome's genes are matched to them by orthology.
Only part of this genome's gene assignments is listed here.
Class: Genetic Information Processing > Translation

[Genes]
* rplK (FPJ27_21150): large subunit ribosomal protein L11 [K02867]
* rplN (FPJ27_21265): large subunit ribosomal protein L14 [K02874]
* rplO (FPJ27_21310): large subunit ribosomal protein L15 [K02876]
* rplP (FPJ27_21250): large subunit ribosomal protein L16 [K02878]
* rplT (FPJ27_27205): large subunit ribosomal protein L20 [K02887]
* rplU (FPJ27_22420): large subunit ribosomal protein L21 [K02888]
* rplX (FPJ27_21270): large subunit ribosomal protein L24 [K02895]
* rpmB (FPJ27_33010): large subunit ribosomal protein L28 [K02902]
* rplC (FPJ27_21215): large subunit ribosomal protein L3 [K02906]
* rpmD (FPJ27_21305): large subunit ribosomal protein L30 [K02907]
* rpmG (FPJ27_33015): large subunit ribosomal protein L33 [K02913]
* rpmH (FPJ27_36610): large subunit ribosomal protein L34 [K02914]
* rpmJ (FPJ27_21325): large subunit ribosomal protein L36 [K02919]
* rplE (FPJ27_21275): large subunit ribosomal protein L5 [K02931]
* rpsL (FPJ27_21190): small subunit ribosomal protein S12 [K02950]
* rpsM (FPJ27_21330): small subunit ribosomal protein S13 [K02952]
* rpsN (FPJ27_21280): small subunit ribosomal protein S14 [K02954]
* rpsP (FPJ27_24865): small subunit ribosomal protein S16 [K02959]
* rpsQ (FPJ27_21260): small subunit ribosomal protein S17 [K02961]
* rpsR (FPJ27_29575): small subunit ribosomal protein S18 [K02963]
* rpsS (FPJ27_21235): small subunit ribosomal protein S19 [K02965]
* rpsB (FPJ27_30335): small subunit ribosomal protein S2 [K02967]
* rpsU (FPJ27_05090): small subunit ribosomal protein S21 [K02970]
* rpsU (FPJ27_08705): small subunit ribosomal protein S21 [K02970]
* rpsU (FPJ27_20595): small subunit ribosomal protein S21 [K02970]
* rpsC (FPJ27_21245): small subunit ribosomal protein S3 [K02982]
* rpsD (FPJ27_21340): small subunit ribosomal protein S4 [K02986]
* rpsF (FPJ27_29585): small subunit ribosomal protein S6 [K02990]
* rpsG (FPJ27_21195): small subunit ribosomal protein S7 [K02992]
* rpsH (FPJ27_21285): small subunit ribosomal protein S8 [K02994]
* rpsI (FPJ27_22935): small subunit ribosomal protein S9 [K02996]
